1796620.0 (lanl/friendlyNets): Pantothenate and CoA biosynthesis
Organism: Acutalibacter muris
11 reactions and 7 genes.
The model file names no subsystems; reactions are grouped by the subsystem or pathway that their identifiers have in BiGG, VMH, KEGG or MetaCyc, so a group may be only a fragment of its pathway.

- PAN + ATP → ADP + H+ + 4-phosphopantothenate in the cytosol. ATP:pantothenate 4'-phosphotransferase (EC 2.7.1.33), encoded by WP_066535086.1.
- CTP + L-Cysteine + 4-phosphopantothenate → (R)-4'-Phosphopantothenoyl-L-cysteine + PPi + CMP + 2 H+ in the cytosol. (R)-4'-Phosphopantothenate:L-cysteine ligase (EC 6.3.2.5), encoded by WP_066535081.1.
- H+ + (R)-4'-Phosphopantothenoyl-L-cysteine → CO2 + Phosphopantetheine in the cytosol. N-[(R)-4'-Phosphopantothenoyl]-L-cysteine carboxy-lyase (EC 4.1.1.36), encoded by WP_066535081.1.
- Phosphopantetheine + ATP → PPi + Dephospho-CoA in the cytosol. ATP:pantetheine-4'-phosphate adenylyltransferase (EC 2.7.7.3), encoded by WP_066541936.1.
- Dephospho-CoA + ATP → ADP + CoA + H+ in the cytosol. ATP:dephospho-CoA 3'-phosphotransferase (EC 2.7.1.24), encoded by WP_236757278.1.
- ATP + L-Cysteine + 4-phosphopantothenate → PPi + AMP + 2 H+ + (R)-4'-Phosphopantothenoyl-L-cysteine in the cytosol. (R)-4'-Phosphopantothenate:L-cysteine ligase (EC 6.3.2.5, 6.3.2.51), encoded by WP_066535081.1.
- N-Pantothenoylcysteine + ATP → ADP + H+ + (R)-4'-Phosphopantothenoyl-L-cysteine in the cytosol. ATP:pantothenate 4'-phosphotransferase (EC 2.7.1.33), encoded by WP_066535086.1.
- Pantetheine + ATP → ADP + H+ + Phosphopantetheine in the cytosol. ATP:pantothenate 4'-phosphotransferase (EC 2.7.1.33, 2.7.1.34), encoded by WP_066535086.1.
- ALCTT + NADPH + H+ ⇌ NADP + 2,3-Dihydroxy-isovalerate in the cytosol. 2,3-Dihydroxy-3-methylbutanoate:NADP+ oxidoreductase (isomerizing) (EC 1.1.1.86), encoded by WP_066535117.1.
- 2,3-Dihydroxy-isovalerate → 3-Methyl-2-oxobutanoate + H2O in the cytosol. 2,3-Dihydroxy-3-methylbutanoate hydro-lyase (EC 4.2.1.9), encoded by WP_066535128.1 or WP_066536306.1.
- CoA + apo-ACP → Adenosine 3-5-bisphosphate + ACP in the cytosol. CoA:apo-[acyl-carrier-protein] pantetheinephosphotransferase (EC 2.7.8.-, 2.7.8.7), no gene assigned.

Genes: WP_066535081.1, WP_066535128.1, WP_066536306.1, WP_236757278.1, WP_066541936.1, WP_066535086.1, WP_066535117.1